Cholesterol metabolism in Homo sapiens
Subsystem of Generic genome-scale metabolic model of Homo sapiens (QuantitativeBiology/ai-hackathon-humangem), a genome-scale metabolic model of Homo sapiens. It holds 53 reactions and 30 genes.

1. C-3 Sterol Keto Reductase (Zymosterol), EC 1.1.1.270
   H+ + NADPH + 5alpha-cholesta-8,24-dien-3-one => NADP+ + zymosterol  (endoplasmic reticulum)
   Genes: HSD17B7
   Evidence: PMID 12829805

2. 3-Beta-Hydroxysteroid-Delta (8), Delta (7)-Isomerase, EC 5.3.3.5
   zymosterol => 5alpha-cholesta-7,24-dien-3beta-ol  (endoplasmic reticulum)
   Genes: EBP
   Evidence: PMID 10391219

3. Lathosterol Oxidase, EC 1.14.19.20
   5alpha-cholesta-7,24-dien-3beta-ol + H+ + NADPH + O2 => 7-dehydrodesmosterol + 2 H2O + NADP+  (endoplasmic reticulum)
   Genes: SC5D
   Evidence: PMID 10344195

4. 7-Dehydrocholesterol Reductase, EC 1.3.1.21
   7-dehydrodesmosterol + H+ + NADPH => desmosterol + NADP+  (endoplasmic reticulum)
   Genes: DHCR7
   Evidence: PMID 9465114

5. 24-Dehydrocholesterol Reductase [Precursor], EC 2.3.1.42
   desmosterol + FADH2 => cholesterol + FAD  (endoplasmic reticulum)
   Genes: DHCR24
   Evidence: PMID 17984220, 19520779, 19520780

6. Desmosterol Reductase, EC 1.3.1.72
   desmosterol + H+ + NADPH => cholesterol + NADP+  (endoplasmic reticulum)
   Genes: DHCR24
   Evidence: PMID 17015489, 18216769, 6833883, 11229876

7. Lanosterol D24-Reductase, EC 1.3.1.72
   lathosterol + NADP+ <=> 5alpha-cholesta-7,24-dien-3beta-ol + H+ + NADPH  (endoplasmic reticulum)
   Genes: DHCR24
   Evidence: PMID 7946524

8. Delta24-Sterol Reductase, EC 1.3.1.72
   H+ + NADPH + zymosterol <=> cholestenol + NADP+  (endoplasmic reticulum)
   Genes: DHCR24
   Evidence: PMID 12162789, 9291139, 9638657

9. 5Alpha-Cholest-7-En-3Beta-Ol Delta7-Delta8-Isomerase, EC 5.3.3.5
   lathosterol <=> cholestenol  (endoplasmic reticulum)
   Genes: EBP
   Evidence: PMID 10391219, 12133002, 4475632, 5810070

10. 3-hydroxy-3-methylglutaryl-CoA synthase (acetoacetyl-CoA), EC 2.3.3.10
   acetoacetyl-CoA + acetyl-CoA + H2O => CoA + H+ + HMG-CoA  (cytosol)
   Genes: HMGCS1
   Evidence: PMID 7913309, 11087424, 11108725, 1358203, 7893153

11. hydroxymethylglutaryl-CoA reductase (Ir), EC 1.1.1.88
   2 H+ + HMG-CoA + 2 NADPH => (R)-mevalonate + CoA + 2 NADP+  (endoplasmic reticulum)
   Genes: HMGCR
   Evidence: PMID 2991281

12. hydroxymethylglutaryl-CoA lyase, EC 4.1.3.4
   HMG-CoA => acetoacetate + acetyl-CoA  (peroxisome)
   Genes: HMGCL
   Evidence: PMID 11111079

13. acetyl-CoA:acetyl-CoA C-acetyltransferase, EC 2.3.1.9
   acetoacetyl-CoA + CoA <=> 2 acetyl-CoA  (peroxisome)
   Genes: ACAT2
   Evidence: PMID 10064897, 10806397, 1121274, 11330060, 15733928, 1679347, 16927236, 17236799, 1735445, 1979337, 3194209, 6131897, 6378901, 7911016, 8241273

14. ATP:(R)-5-diphosphomevalonate carboxy-lyase (adding ATP, EC 4.1.1.33
   (R)-5-diphosphomevalonate + ATP => ADP + CO2 + isopentenyl-pPP + Pi  (cytosol)
   Genes: MVD
   Evidence: PMID 8626466, 11108725, 12121718, 12520181, 12736493, 12913254, 14972328, 15467276, 17180682, 8626466, 9375384

15. Dimethylallyl-diphosphate:isopentenyl-diphosphate dimethylallyltranstransferase, EC 2.5.1.1, 2.5.1.10, 2.5.1.29
   dimethylallyl-PP + isopentenyl-pPP => geranyl-PP + PPi  (cytosol)
   Genes: GGPS1 or FDPS
   Evidence: PMID 10026212, 9741684, 16684881, 11108725, 12121718, 17180682, 7295734, 8119922, 8188698

16. Geranyl-diphosphate:isopentenyl-diphosphate geranyltrans-transferase, EC 2.5.1.1, 2.5.1.10, 2.5.1.29
   geranyl-PP + isopentenyl-pPP => farnesyl-PP + PPi  (cytosol)
   Genes: GGPS1 or FDPS
   Evidence: PMID 10026212, 9741684, 16684881, 11108725, 12121718, 17180682, 7295734, 8119922, 8188698

17. Farnesyltranstransferase, EC 2.5.1.29
   farnesyl-PP + isopentenyl-pPP => PPi + 2-Trans,6-Trans,10-Trans-Geranylgeranyl Diphosphate  (cytosol)
   Genes: GGPS1
   Evidence: PMID 17477828, 17477829

18. Cytochrome P450 Lanosterol 14-Alpha-Demethylase (NADP), EC 1.14.14.1
   2 H+ + lanosterol + 3 NADPH + 3 O2 => 4,4-dimethyl-5alpha-cholesta-8,14,24-trien-3beta-ol + formate + 4 H2O + 3 NADP+  (cytosol)
   Genes: CYP4F8
   Evidence: PMID 10405341

19. Lathosterol Oxidase, EC 1.14.19.20
   H+ + lathosterol + NADPH + O2 => 2 H2O + NADP+ + provitamin D3  (endoplasmic reticulum)
   Genes: SC5D or CYP7A1
   Evidence: PMID 10344195

20. 7-Dehydrocholesterol Reductase, EC 1.3.1.21
   H+ + NADPH + provitamin D3 => cholesterol + NADP+  (endoplasmic reticulum)
   Genes: DHCR7
   Evidence: PMID 15670717

21. cytochrome P450 (provitamin D3), EC 1.14.15.15
   H+ + NADH + O2 + provitamin D3 => 27alpha-hydroxy-7-dehydrocholesterol + H2O + NAD+  (cytosol)
   Genes: CYP27A1
   Evidence: PMID 11254748, 12581873

22. 24-dehydrocholesterol reductase (zymosterol), EC 1.3.1.72
   H+ + NADPH + zymosterol => cholestenol + NADP+  (cytosol)
   Genes: DHCR24
   Evidence: PMID 12162789, 9291139, 9638657

23. (S)-3-hydroxy-3-methylglutaryl-CoA acetoacetate-lyase (acetyl-CoA-forming), EC 4.1.3.4
   HMG-CoA => acetoacetate + acetyl-CoA  (mitochondria)
   Genes: HMGCL or HMGCLL1
   Evidence: PMID 8440722, 164460, 8440722

24. Acetoacetate:CoA ligase (AMP-forming), EC 6.2.1.16
   acetoacetate + ATP + CoA => acetoacetyl-CoA + AMP + PPi  (mitochondria)
   Genes: AACS
   Evidence: PMID 4073493

25. Squalene Synthase, EC 2.5.1.21
   2 farnesyl-PP + H+ + NADPH => NADP+ + 2 PPi + squalene  (endoplasmic reticulum)
   Genes: FDFT1
   Evidence: PMID 1318747

26. Squalene Epoxidase, Endoplasmic Reticular (NADP), EC 1.14.14.17
   H+ + NADPH + O2 + squalene => H2O + NADP+ + squalene 2,3-oxide  (endoplasmic reticulum)
   Genes: SQLE
   Evidence: PMID 1964954

27. Lanosterol Synthase, EC 5.4.99.7
   squalene 2,3-oxide => lanosterol  (endoplasmic reticulum)
   Genes: LSS
   Evidence: PMID 17925399, 17925400, 18830876, 18830877

28. Lanosterol, NADPH:Oxygen Oxidoreductase (14-Methyl Cleaving), EC 1.14.14.154
   2 H+ + lanosterol + 3 NADPH + 3 O2 => 4,4-dimethyl-5alpha-cholesta-8,14,24-trien-3beta-ol + formate + 4 H2O + 3 NADP+  (endoplasmic reticulum)
   Genes: CYP51A1
   Evidence: PMID 11969204, 7946524

29. C-14 Sterol Reductase, EC 1.3.1.70
   4,4-dimethyl-5alpha-cholesta-8,14,24-trien-3beta-ol + H+ + NADPH => 14-demethyllanosterol + NADP+  (endoplasmic reticulum)
   Genes: TM7SF2
   Evidence: PMID 11969204, 16784888, 7946524

30. C-4 Sterol Methyl Oxidase (4, 4-Dimethylzymosterol), EC 1.14.18.9
   14-demethyllanosterol + 3 H+ + 3 NADPH + 3 O2 => 4alpha-carboxy-4beta-methyl-5alpha-cholesta-8,24-dien-3beta-ol + 4 H2O + 3 NADP+  (endoplasmic reticulum)
   Genes: MSMO1

31. C-3 Sterol Dehydrogenase (4-Methylzymosterol), EC 1.1.1.170
   4alpha-carboxy-4beta-methyl-5alpha-cholesta-8,24-dien-3beta-ol + NADP+ => 3-keto-4-methylzymosterol + CO2 + H+ + NADPH  (endoplasmic reticulum)
   Genes: NSDHL
   Evidence: PMID 10710235, 14506130

32. Hydroxysteroid (17-Beta) Dehydrogenase 7, EC 1.1.1.270
   3-keto-4-methylzymosterol + H+ + NADPH <=> 4alpha-methylzymosterol + NADP+  (endoplasmic reticulum)
   Genes: HSD17B7
   Evidence: PMID 10544267, 12732193, 12829805

33. C-3 Sterol Dehydrogenase (4-Methylzymosterol), EC 1.1.1.170
   4alpha-carboxy-4beta-methyl-5alpha-cholesta-8,24-dien-3beta-ol + NAD+ => 3-keto-4-methylzymosterol + CO2 + H+ + NADH  (endoplasmic reticulum)
   Genes: NSDHL
   Evidence: PMID 12829805

34. Farnesyl-Diphosphate:Farnesyl-Diphosphate Farnesyltransferase, EC 2.5.1.21
   2 farnesyl-PP => PPi + presqualene-PP  (endoplasmic reticulum)
   Genes: FDFT1
   Evidence: PMID 11108725, 1527001, 17180682, 7864626, 8509416

35. Presqualene Diphosphate:Farnesyl-Diphosphate Farnesyltransferase, EC 2.5.1.21
   H+ + NADPH + presqualene-PP => NADP+ + PPi + squalene  (endoplasmic reticulum)
   Genes: FDFT1
   Evidence: PMID 10449533, 1527001, 7864626, 8509416

36. 7-Dehydrocholesterol Reductase, EC 1.3.1.21
   7-dehydrodesmosterol + H+ + NADPH <=> desmosterol + NADP+  (nucleus)
   Genes: DHCR7
   Evidence: PMID 11111101

37. 3-hydroxyacyl-CoA dehydrogenase (desmosterol), EC 1.1.1.35
   desmosterol + H+ + NADPH <=> cholesterol + NADP+  (nucleus)
   Evidence: PMID 11111101

38. Delta14-Sterol Reductase, EC 1.3.1.70
   H+ + NADPH + 4,4-dimethyl-5alpha-cholesta-8,14-dien-3beta-ol <=> 4,4-dimethyl-5alpha-cholesta-8-en-3-beta-ol + NADP+  (endoplasmic reticulum)
   Genes: TM7SF2
   Evidence: PMID 11111101

39. 24,25-dihydrolanosterol to 4,4-Dimethylcholesta-8(9),14-Dien-3Beta-Ol conversion
   3 24,25-dihydrolanosterol + CO2 <=> 2 H2O + 3 4,4-dimethyl-5alpha-cholesta-8,14-dien-3beta-ol + 4 One Carbon Unit  (cytosol)
   Evidence: PMID 11111101

40. lanosterol to 4,4-dimethyl-5alpha-cholesta-8,14,24-trien-3beta-ol conversion
   CO2 + 3 lanosterol => 3 4,4-dimethyl-5alpha-cholesta-8,14,24-trien-3beta-ol + 2 H2O + 4 One Carbon Unit  (cytosol)
   Evidence: PMID 11111101

41. (R)-Mevalonate:NADP+ oxidoreductase (CoA acylating), EC 1.1.1.34
   2 H+ + HMG-CoA + 2 NADPH => (R)-mevalonate + CoA + 2 NADP+  (peroxisome)
   Genes: HMGCR
   Evidence: PMID 10698924, 11108725, 12454262, 3745272, 3883347

42. Mevalonate Kinase (ATP), EC 2.7.1.36
   (R)-mevalonate + ATP => (R)-5-phosphomevalonate + ADP + H+  (peroxisome)
   Genes: MVK
   Evidence: PMID 11111079

43. Phosphomevalonate Kinase, EC 2.7.4.2
   (R)-5-phosphomevalonate + ATP => (R)-5-diphosphomevalonate + ADP  (peroxisome)
   Genes: PMVK
   Evidence: PMID 11111079

44. Diphosphomevalonate Decarboxylase, EC 4.1.1.33
   (R)-5-diphosphomevalonate + ATP => ADP + CO2 + isopentenyl-pPP + Pi  (peroxisome)
   Genes: MVD
   Evidence: PMID 8188698

45. Dimethylallyltranstransferase, EC 2.5.1.1
   dimethylallyl-PP + isopentenyl-pPP => geranyl-PP + PPi  (peroxisome)
   Genes: FDPS
   Evidence: PMID 8188698

46. Geranyltranstransferase, EC 2.5.1.10
   geranyl-PP + isopentenyl-pPP => farnesyl-PP + PPi  (peroxisome)
   Genes: FDPS
   Evidence: PMID 8188698

47. Isopentenyl-Diphosphate D-Isomerase, EC 5.3.3.2
   isopentenyl-pPP <=> dimethylallyl-PP  (peroxisome)
   Genes: IDI1 or IDI2
   Evidence: PMID 11111079

48. sterol esterase, EC 3.1.1.13
   H2O + 1-Gamma-Linolenoyl-Cholesterol, Cholesterol-Ester (18:3, Delta 6, 9, 12) => cholesterol + gamma-linolenate + H+  (lysosome)
   Genes: LIPA or CEL
   Evidence: PMID 377822

49. Hydrolysis of 1-Linoleoyl-Cholesterol, Cholesterol-Ester (18:2, Delta 9, 12), EC 3.1.1.13
   H2O + 1-Linoleoyl-Cholesterol, Cholesterol-Ester (18:2, Delta 9, 12) => cholesterol + H+ + linoleate  (lysosome)
   Genes: LIPA or CEL
   Evidence: PMID 377822

50. Hydrolysis of 1-Vaccenoyl-Cholesterol, Cholesterol-Ester (18:1, Delta 11), EC 3.1.1.13
   H2O + 1-Vaccenoyl-Cholesterol, Cholesterol-Ester (18:1, Delta 11) => cholesterol + cis-vaccenic acid + H+  (lysosome)
   Genes: LIPA or CEL
   Evidence: PMID 377822

51. sterol esterase (Cholesteryl Arachidonate), EC 3.1.1.13
   H2O + Cholesteryl Arachidonate, Cholesterol-Ester (20:4, Delta 5,8,11,14) => arachidonate + cholesterol + H+  (lysosome)
   Genes: LIPA or CEL
   Evidence: PMID 377822

52. sterol esterase, EC 3.1.1.13
   H2O + Cholesteryl Docosahexanoate, Cholesterol-Ester (22:6, Delta 4,7,10,13,16,19) => cholesterol + DHA + H+  (lysosome)
   Genes: LIPA or CEL
   Evidence: PMID 377822

53. mevalonate lactonisation
   (R)-mevalonate + H+ <=> H2O + Mevalonate-Lactone  (cytosol)
   Evidence: PMID 11522061

Genes: TM7SF2, NSDHL, HSD17B7, MSMO1, DHCR24, DHCR7, FDPS, MVD, EBP, HMGCS1, HMGCR, HMGCL, GGPS1, IDI1, IDI2, CYP4F8, LSS, SC5D, CYP7A1, MVK, CYP27A1, AACS, HMGCLL1, PMVK, SQLE, FDFT1, CYP51A1, ACAT2, LIPA, CEL